Pyrimidine metabolism in an organism or community that the file does not name
Subsystem of esiliculosus (AuReMe/aureme_docker), a genome-scale metabolic model of an organism or community that the file does not name. It holds 10 reactions and 19 genes.
The model file names no subsystems; reactions are grouped by the subsystem or pathway that their identifiers have in BiGG, VMH, KEGG or MetaCyc, so a group may be only a fragment of its pathway.

reaction | equation | compartment | EC | gene rule | PMID
GTP:uridine 5'-phosphotransferase | uridine + GTP <-> H+ + GDP + UMP | cytosol | - | Ec-26_002450 | -
UDP diphosphohydrolase | H2O + UDP -> UMP + H+ + phosphate | cytosol | - | Ec-02_001970 | -
UTP diphosphohydrolase | H2O + UTP -> UDP + H+ + phosphate | cytosol | - | Ec-01_003690 or Ec-06_005470 or Ec-17_000870 or Ec-05_005340 or Ec-03_001180 or Ec-03_004860 or Ec-28_000420 or Ec-02_005730 or Ec-18_004660 | -
CDP diphosphohydrolase | H2O + CDP -> H+ + CMP + phosphate | cytosol | - | Ec-02_001970 | -
dUTP nucleotidohydrolase | dUTP + H2O -> dUDP + phosphate + H+ | cytosol | - | Ec-02_001970 | -
dTTP nucleotidohydrolase | H2O + dTTP -> H+ + dTDP + phosphate | cytosol | - | Ec-02_001970 | -
dTDP diphosphohydrolase | H2O + dTDP <-> dTMP + H+ + phosphate | cytosol | - | Ec-02_001970 | -
GTP:cytidine 5'-phosphotransferase | GTP + cytidine <-> CMP + GDP + H+ | cytosol | - | Ec-26_002450 | -
ATP:nucleoside-diphosphate phosphatransferase | ATP + a nucleoside diphosphate -> a nucleoside triphosphate + ADP | cytosol | - | Ec-22_003280 or Ec-11_004330 or Ec-03_001380 or Ec-04_001140 or Ec-07_000140 or Ec-11_005170 or Ec-26_003930 | -
UTP:ammonia ligase(ADP-forming) | UTP + ammonium + ATP -> phosphate + 2 H+ + CTP + ADP | cytosol | - | Ec-00_000570 | -